Exchange and demand reactions in an organism or community that the file does not name
Subsystem of Metamodel_130_non_blocked (migp11/consistency-analysis), a genome-scale metabolic model of an organism or community that the file does not name. It holds 238 reactions.

Boundary reactions, extracellular, both ways: H2O; O2; Phosphate; CoA; CO2; PPi; NH3; AMP; Pyruvate; DL-Glutaminic acid; 2-Oxoglutarate; D-Glucose; Heme; Acetate; Mn2+; Glycine; Zn2+; L-Alanine; Succinate; L-Lysine; Glyoxalate; L-Aspartate; GSH; CMP; Formate; Sulfate; L-Arginine; L-Glutamine; DL-Serine_C3H7NO3; Cu2+; 2-Amino-4-(methylthio)butyric acid; Phosphoenolpyruvate; Ca2+; Ornithine; alpha-Amino-beta-(3-indolyl)-propionic acid; L-Phenylalanine; H+; DL-Tyrosine_C9H11NO3; D-fructose-6-phosphate; Urea; Nitrite; Sucrose; D-glucose-6-phosphate; L-Glycerol 1-phosphate; arabino-Hexulose_C6H12O6; L-Cysteine; Glucose-1-phosphate; UMP; Uracil; 2-Oxobutyrate; Choline; Cl-; Glycerol; D-Ribose; Fumarate; L-Leucine; Galactose; D-Alanine; Putrescine; L-Histidine; L-Inositol; N-Acetyl-D-glucosamine; GMP; Adenine; L-Proline; 2-Hydroxybutanedioic acid; L-Asparagine; Nicotinamide; 4-Hydroxybenzoate; Citrate; D-Mannose; Glycolate; Propionate; Acetoacetate; Carbamoylphosphate; Co2+; Thymine; Agmatine; Xylose; L-Valine; Glycerone; CELB; L-Lactate; L-Threonine; Aminoethanol; Glucuronate; DL-Glycerate 3-phosphate; 2-keto-3-deoxygluconate; Maltose; Adenosine; Thymidine; D-Glutamate; K+; Guanine; LACT; Nitrate; Taurine; Butyrate; Palmitate; Chorismate; Riboflavin; D-Lactate; GLCN; arabinose_C5H10O5; HYXN; L-Homoserine; Neu5Ac; D-mannose-6-phosphate; Inosine; Uridine; Mg; Isocitrate; Spermidine; Carnitine; H2S2O3; Citrulline; GLUM; Deoxyguanosine; D-Galacturonate; GABA; 6-Phospho-D-gluconate; D-Glucosamine phosphate; dTMP; Urate; Thiamin; Cytosine; Malonate; XAN; Guanosine; D-Mannitol; L-Isoleucine; 5-Aminopentanoate; Nicotinamide ribonucleotide; indol; Cytidine; Tyramine; Melitose; D-Malate; Folate; L-Rhamnose; Deoxyuridine; L-Lyxitol; Triphosphate; Cystathionine; meso-Tartrate; Deoxyadenosine; (CH3)3N; Phosphocholine; N-Acetyl-L-glutamate; 2-Phospho-D-glycerate.
Boundary reactions, extracellular, both ways: D-Mannose1-phosphate; N-Acetyl-D-mannosamine; meso-2,6-Diaminopimelate; BET; D-Serine; L-Idonate; Sorbitol; D-Glucarate; PAN; D-Mucic acid; D-Galactonate; Deoxycytidine; Tartrate; Choline sulfate; 2-Phosphoglycolate; phosphoserine; L-Fucose; Thiamine phosphate; TRHL; (R)-3-Hydroxybutanoate; (CH3)3NO; trans-4-Hydroxy-L-proline; 3-Hydroxyisobutyrate; 3'-AMP; 3'-UMP; Cyanate; Cys-Gly; ocdca; Allantoin; Decanoate; Cadaverine; Dulcose; Xanthosine; Thyminose; Amylotriose; Maltohexaose; 2',3'-Cyclic AMP; 2',3'-Cyclic CMP; 2',3'-Cyclic UMP; D-O-Phosphoserine; L-Methionine S-oxide; BDOH; 5-Methylthio-D-ribose; Ciliatine; Isethionate; Phenethylamine; Melibiose; Deoxyinosine; Phenylpropanoate; 3'-CMP; Gp; 2',3'-Cyclic GMP; Acetamide; Myristic acid; methanesulfonate; crotonobetaine; L-Threonine phosphate; Sulfoacetate; Fe2+; fe3; ethanesulfonate; Gly-Gln; gly-asn-L; ala-L-Thr-L; Ala-Leu; Ala-His; L-alanylglycine; ala-L-glu-L; Ala-Gln; gly-pro-L; gly-asp-L; met-L-ala-L; Gly-Met; gly-glu-L; ala-L-asp-L; Dextrin; 4-Hydroxy-benzylalcohol; alpha-Methyl-D-glucoside; beta-Methylglucoside; Gly-Cys; Gly-Leu; Gly-Phe; Gly-Tyr; tricarballylate.
Boundary reactions, cytosol, both ways: Biomass; Protein biosynthesis; DNA replication; RNA transcription.